One subsystem of Path2Models BMID000000141246, a genome-scale metabolic model of Plasmodium falciparum (isolate HB3): 3 reactions and 5 genes.
The model assigns no subsystems; reactions are grouped by the KEGG pathway of their KEGG reaction, so a group may be only a fragment of its pathway. Arrows are two-way because the pipeline did not curate directions.

- H2O + L-glutamine zwitterion ⇌ NH4(+) + L-glutamate in the intracellular. L-Glutamine amidohydrolase (EC 1.4.1.13, 1.4.7.1, 3.5.1.2, 3.5.1.38, 4.3.3.6, 6.3.5.4, 6.3.5.5), encoded by PFHG_01353.
- H2O + NAD(+) + L-glutamate ⇌ H(+) + NADH(2-) + NH4(+) + 2-oxoglutarate in the intracellular. L-glutamate:NAD+ oxidoreductase (deaminating) (EC 1.4.1.2, 1.4.1.3, 1.4.1.4), encoded by PFHG_02330 or PFHG_00498 or PFHG_03316 or PFHG_00264.
- H2O + NADP(+) + L-glutamate ⇌ H(+) + NH4(+) + 2-oxoglutarate + NADPH in the intracellular. L-Glutamate:NADP+ oxidoreductase (deaminating) (EC 1.4.1.13, 1.4.1.2, 1.4.1.3, 1.4.1.4), encoded by PFHG_00498 or PFHG_03316 or PFHG_00264 or PFHG_02330.

Genes: PFHG_02330, PFHG_00498, PFHG_03316, PFHG_00264, PFHG_01353

Subsystem: D-Glutamine and D-glutamate metabolism